Protein export - Bacillus anthracis Ames
KEGG pathway ban03060
Organism: Bacillus anthracis Ames (Prokaryotes > Bacteria > Bacilli > Bacillus)
The steps and any description are KEGG's general ones. This genome's genes are matched to them by orthology.
Class: Genetic Information Processing > Folding, sorting and degradation

[Genes]
secY1 (BA_0130): preprotein translocase, SecY subunit [K03076]
secY2 (BA_2734): preprotein translocase, SecY subunit [K03076]
BA_0095: preprotein translocase, SecE subunit [K03073]
secG (BA_5336): preprotein translocase, SecG subunit [K03075]
secDF (BA_4641): protein-export membrane protein SecDF [K12257]
yajC (BA_4646): preprotein translocase, YajC subunit [K03210]
spoIIIJ1 (BA_5263): stage III sporulation protein J [K03217]
spoIIIJ2 (BA_5736): stage III sporulation protein J [K03217]
secA2 (BA_0882): putative accessory secretory protein SecA2 [K03070; EC 7.4.2.8]
secA1 (BA_5421): preprotein translocase, SecA subunit [K03070; EC 7.4.2.8]
ffh (BA_3983): signal recognition particle protein [K03106; EC 3.6.5.4]
ftsY (BA_3985): signal recognition particle-docking protein FtsY [K03110]
BA_2242: twin-arginine translocation protein, TatA/E family [K03116]
BA_2243: TatCD protein [K03118]
sipT (BA_1140): signal peptidase I [K03100; EC 3.4.21.89]
BA_3086: Signal peptidase I [K03100; EC 3.4.21.89]
sipU (BA_3099): Signal peptidase I U [K03100; EC 3.4.21.89]
sipS2 (BA_3977): signal peptidase I S [K03100; EC 3.4.21.89]
lspA (BA_4032): signal peptidase II [K03101; EC 3.4.23.36]
sipW (BA_1287): signal peptidase I [K13280; EC 3.4.21.89]
